methanol oxidation to carbon dioxide in an organism or community that the file does not name
Subsystem of metaCyc (sthiele/pyasp), a genome-scale metabolic model of an organism or community that the file does not name. It holds 3 reactions.
The model file names no subsystems; reactions are grouped by the subsystem or pathway that their identifiers have in BiGG, VMH, KEGG or MetaCyc, so a group may be only a fragment of its pathway.

1. RXN1G-129
   S-formylmycothiol: C18H30N2O13S + H2O: H2O ⇌ H+: H + mycothiol: C17H30N2O12S + formate: CHO2  (CCO-CYTOSOL)

2. RXN-6581
   formaldehyde: CH2O + mycothiol: C17H30N2O12S ⇌ S-hydroxymethylmycothiol: C18H32N2O13S  (CCO-CYTOSOL)

3. FDH-H
   formate: CHO2 + an oxidized electron acceptor: + H+: H ⇌ CO2: CO2 + a reduced electron acceptor: H2an oxidized electron acceptor  (CCO-CYTOSOL)